Folate metabolism in Bacteroides intestinalis KLE1704
Subsystem of AGORA2 Bacteroides intestinalis KLE1704, a genome-scale metabolic model of Bacteroides intestinalis KLE1704, version 2.01. It holds 25 reactions and 22 genes.

reaction | equation | compartment | EC | gene rule | PMID
ADCS: 4-amino-4-deoxychorismate synthase | chorismate + L-glutamine => 4-amino-4-deoxychorismate + L-glutamate | cytosol | 2.6.1.85 | Bacteroides_intestinalis_KLE1704__.RAST.CDS.2892 or Bacteroides_intestinalis_KLE1704__.RAST.CDS.2892 or Bacteroides_intestinalis_KLE1704__.RAST.CDS.4837 | -
ADCL: 4-aminobenzoate synthase | 4-amino-4-deoxychorismate => 4-Aminobenzoate + H+ + Pyruvate | cytosol | 4.1.3.38 | Bacteroides_intestinalis_KLE1704__.RAST.CDS.4836 | -
DHPS: dihydropteroate synthase | 2-Amino-4-hydroxy-6-hydroxymethyl-7,8-dihydropteridine + 4-Aminobenzoate => Dihydropteroate + H2O | cytosol | 2.5.1.15 | Bacteroides_intestinalis_KLE1704__.RAST.CDS.4478 | -
DHFS: dihydrofolate synthase | ATP + Dihydropteroate + L-glutamate => ADP + 7,8-Dihydrofolate + H+ + phosphate | cytosol | 6.3.2.12 | Bacteroides_intestinalis_KLE1704__.RAST.CDS.1121 and Bacteroides_intestinalis_KLE1704__.RAST.CDS.1121 | -
DHFOR2: dihydrofolate reductase | 7,8-Dihydrofolate + NADP+ <=> Folate + NADPH | cytosol | 1.5.1.3 | Bacteroides_intestinalis_KLE1704__.RAST.CDS.5148 | -
DHFR: Dihydrofolate Reductase | 7,8-Dihydrofolate + H+ + NADPH <=> NADP+ + 5,6,7,8-Tetrahydrofolate | cytosol | 1.5.1.3 | Bacteroides_intestinalis_KLE1704__.RAST.CDS.5148 | -
FPGS_tm: TetrahydrofolateL-glutamate gamma-ligase (ADP-forming) | ATP + L-glutamate + 5,6,7,8-Tetrahydrofolate => ADP + H+ + phosphate + Tetrahydrofolyl-[Glu](2) | cytosol | 6.3.2.17 | Bacteroides_intestinalis_KLE1704__.RAST.CDS.1121 and Bacteroides_intestinalis_KLE1704__.RAST.CDS.1121 | -
FTHFL: Formate-Tetrahydrofolate Ligase | ATP + Formate + 5,6,7,8-Tetrahydrofolate => 10-Formyltetrahydrofolate + ADP + phosphate | cytosol | 6.3.2.17 | Bacteroides_intestinalis_KLE1704__.RAST.CDS.2192 | -
FPGS7: Folylpolyglutamate Synthetase (10Fthf) | 10-Formyltetrahydrofolate + ATP + 4 L-glutamate => 10-formyltetrahydrofolate-[Glu](5) + ADP + 3 H2O + H+ + phosphate | cytosol | 6.3.2.17 | Bacteroides_intestinalis_KLE1704__.RAST.CDS.1121 and Bacteroides_intestinalis_KLE1704__.RAST.CDS.1121 | -
FTHFD: formyltetrahydrofolate deformylase | 10-Formyltetrahydrofolate + H2O => Formate + H+ + 5,6,7,8-Tetrahydrofolate | cytosol | 3.5.1.10 | Bacteroides_intestinalis_KLE1704__.RAST.CDS.1096 | -
GLUFORT: Glutamate formiminotransferase (EC 2.1.2.5) @ Glutamate formyltransferase | 5-Formiminotetrahydrofolate + L-glutamate <=> N-Formimidoyl-L-glutamate + H+ + 5,6,7,8-Tetrahydrofolate | cytosol | 2.1.2.5 | Bacteroides_intestinalis_KLE1704__.RAST.CDS.3368 | -
MTHFC: Methenyltetrahydrofolate Cyclohydrolase | H2O + 5,10-Methenyltetrahydrofolate <=> 10-Formyltetrahydrofolate + H+ | cytosol | 3.5.4.9 | Bacteroides_intestinalis_KLE1704__.RAST.CDS.2192 or (Bacteroides_intestinalis_KLE1704__.RAST.CDS.5531 and Bacteroides_intestinalis_KLE1704__.RAST.CDS.5531) | -
FOLD3: dihydropteroate synthase | 2-Amino-4-hydroxy-6-hydroxymethyl-7,8-dihydropteridine diphosphate + 4-Aminobenzoate => Dihydropteroate + Diphosphate | cytosol | 2.5.1.15 | Bacteroides_intestinalis_KLE1704__.RAST.CDS.4478 | -
AKP1: alkaline phosphatase (Dihydroneopterin) | 7,8-dihydroneopterin 3-triphosphate(4-) + 3 H2O => Dihydroneopterin + 2 H+ + 3 phosphate | cytosol | 3.1.3.1 | Bacteroides_intestinalis_KLE1704__.RAST.CDS.4052 or Bacteroides_intestinalis_KLE1704__.RAST.CDS.727 or Bacteroides_intestinalis_KLE1704__.RAST.CDS.4495 or Bacteroides_intestinalis_KLE1704__.RAST.CDS.4460 | -
DHNPA: dihydroneopterin aldolase | Dihydroneopterin => 2-Amino-4-hydroxy-6-hydroxymethyl-7,8-dihydropteridine + glycolaldehyde | cytosol | 4.1.2.25 | Bacteroides_intestinalis_KLE1704__.RAST.CDS.5070 | -
HPPK: 2-amino-4-hydroxy-6-hydroxymethyldihydropteridine diphosphokinase | 2-Amino-4-hydroxy-6-hydroxymethyl-7,8-dihydropteridine + ATP => 2-Amino-4-hydroxy-6-hydroxymethyl-7,8-dihydropteridine diphosphate + AMP + H+ | cytosol | 2.7.6.3 | Bacteroides_intestinalis_KLE1704__.RAST.CDS.2203 or Bacteroides_intestinalis_KLE1704__.RAST.CDS.2012 | -
DAPMDH: Meso-diaminopimelate D-dehydrogenase | meso-2,6-Diaminoheptanedioate + H2O + NADP+ <=> H+ + L-2-Amino-6-oxopimelate + NADPH + Ammonium | cytosol | 1.4.1.16 | Bacteroides_intestinalis_KLE1704__.RAST.CDS.376 | -
FORTHFC: Formiminotetrahydrofolate Cyclodeaminase (Ec 4.3.1.4) | 5-Formiminotetrahydrofolate + 2 H+ <=> 5,10-Methenyltetrahydrofolate + Ammonium | cytosol | 3.2.1.18 | Bacteroides_intestinalis_KLE1704__.RAST.CDS.3366 | -
MTHFD: Methylenetetrahydrofolate Dehydrogenase (NADP) | 5,10-Methylenetetrahydrofolate + NADP+ <=> 5,10-Methenyltetrahydrofolate + NADPH | cytosol | 1.5.1.5 | Bacteroides_intestinalis_KLE1704__.RAST.CDS.5531 and Bacteroides_intestinalis_KLE1704__.RAST.CDS.5531 | -
FTHFCL: 5-Formethyltetrahydrofolate Cyclo-Ligase | 5-formyltetrahydrofolate(2-) + ATP => ADP + 5,10-Methenyltetrahydrofolate + phosphate | cytosol | 6.3.3.2 | Bacteroides_intestinalis_KLE1704__.RAST.CDS.278 | -
METFR: methylenetetrahydrofolate reductase NADPH2 | 5-Methyltetrahydrofolate + NADP+ <=> 2 H+ + 5,10-Methylenetetrahydrofolate + NADPH | cytosol | 1.5.1.20 | Bacteroides_intestinalis_KLE1704__.RAST.CDS.4310 | -
r0120: GTP 7, 8-8, 9-Dihydrolase | GTP + H2O => Formamidopyrimidine nucleoside triphosphate | cytosol | 3.5.4.16 | Bacteroides_intestinalis_KLE1704__.RAST.CDS.678 | -
r0775: Formamidopyrimidine Nucleoside Triphosphate 7, 8-8, 9-Dihydrolase | Formamidopyrimidine nucleoside triphosphate + H2O => 2,5-Diaminopyrimidine nucleoside triphosphate + Formate + H+ | cytosol | 3.5.4.16 | Bacteroides_intestinalis_KLE1704__.RAST.CDS.678 | -
r0777: GTP 7, 8-8, 9-Dihydrolase | 2,5-Diaminopyrimidine nucleoside triphosphate => 2,5-Diamino-6-(5-triphosphoryl-3,4-trihydroxy-2-oxopentyl)- amino-4-oxopyrimidine | cytosol | 3.5.4.16 | Bacteroides_intestinalis_KLE1704__.RAST.CDS.678 | -
r0708: 2-Amino-4-Hydroxy-6- (Erythro-1, 2, 3-Trihydroxypropyl) Dihydropteridine Triphosphate 7, 8-8, 9-Dihydrolase | 7,8-dihydroneopterin 3-triphosphate(4-) + H2O => 2,5-Diamino-6-(5-triphosphoryl-3,4-trihydroxy-2-oxopentyl)- amino-4-oxopyrimidine | cytosol | 3.5.4.16 | Bacteroides_intestinalis_KLE1704__.RAST.CDS.678 | -